output_orthofinder_from_IAI1 (PaulineGHG/aucomana): guanosine ribonucleotides de novo biosynthesis
Organism: an organism or community that the file does not name
4 reactions and 4 genes.

1. multifunctional nucleoside diphosphate kinase and apyrimidinic endonuclease and 3'-phosphodiesterase
   GDP + ATP => ADP + GTP  (cytosol)
   Genes: UTI89_C2840

2. IMP dehydrogenase
   NAD+ + IMP + H2O <=> XMP + NADH + H+  (cytosol)
   Genes: UTI89_C2826

3. GMP synthetase (glutamine aminotransferase)
   L-glutamine + XMP + H2O + ATP => 2 H+ + L-glutamate + GMP + diphosphate + AMP  (cytosol)
   Genes: UTI89_C2825

4. guanylate kinase
   ATP + GMP <=> ADP + GDP  (cytosol)
   Genes: UTI89_C4193

Genes: UTI89_C2840, UTI89_C2825, UTI89_C4193, UTI89_C2826